One subsystem of AGORA2 Enterococcus faecium UAA950, a genome-scale metabolic model of Enterococcus faecium UAA950, version 2.01: 7 reactions and 4 genes.

- H+ + Pyruvate + Thiamine diphosphate -> CO2 + Hydroxy ethyl Thiamin diphosphate in the cytosol. pyruvatethiamin diphosphate acetaldehydetransferase (EC 2.2.1.6), encoded by UKA_RS07545 or (UKA_RS05025 and UKA_RS05020). MetaNetX MNXR73600.
- 2-Oxoglutarate + L-isoleucine <-> 3-methyl-2-oxopentanoate + L-glutamate in the cytosol. Isoleucine Transaminase (EC 2.6.1.42), encoded by 1158645.3.1440_18.peg. Rhea 24804; KEGG R02199; MetaNetX MNXR96228.
- 3-methyl-2-oxopentanoate + CoA + NAD+ -> 2-methylbutanoyl-CoA(4-) + CO2 + NADH in the cytosol. 2-oxoisovalerate dehydrogenase (acylating; 3-methyl-2-oxopentanoate) (EC 1.2.1.25), no gene assigned. MetaNetX MNXR79602.
- 2-Oxoglutarate + L-leucine <-> 4-methyl-2-oxopentanoate + L-glutamate in the cytosol. Leucine Transaminase (EC 2.6.1.42, 2.6.1.6, 2.6.1.67), encoded by 1158645.3.1440_18.peg. Rhea 18324; KEGG R01090; MetaNetX MNXR96229.
- 4-methyl-2-oxopentanoate + CoA + NAD+ <-> CO2 + Isovaleryl-CoA + NADH in the cytosol. 2-oxoisovalerate dehydrogenase (acylating; 4-methyl-2-oxopentaoate) (EC 1.2.1.25), no gene assigned. MetaNetX MNXR3955.
- 2-Oxoglutarate + L-valine <-> 3-methyl-2-oxobutanoate + L-glutamate in the cytosol. Valine Transaminase (EC 2.6.1.42, 2.6.1.6), encoded by 1158645.3.1440_18.peg. KEGG R01214; MetaNetX MNXR96230.
- S-Acetyldihydrolipoamide + Thiamine diphosphate -> Hydroxy ethyl Thiamin diphosphate + lipoamide in the cytosol. Lipoamide synthase (EC 1.2.4.1), encoded by UKA_RS05025 and UKA_RS05020. MetaNetX MNXR79609.

Subsystem: Valine, leucine, and isoleucine metabolism